# Cardiolipin Biosynthesis CL(i-15:0/17:0/19:0/25:0) (PW323369)

Organism: Mus musculus
Category: Metabolic
Propagated by homology from PW239395

## Summary
Cardiolipin (CL) is an important component of the inner mitochondrial membrane where it constitutes about 20% of the total lipid composition. It is essential for the optimal function of numerous enzymes that are involved in mitochondrial energy metabolism (Wikipedia). Cardiolipin biosynthesis occurs mainly in the mitochondria, but there also exists an alternative synthesis route for CDP-diacylglycerol that takes place in the endoplasmic reticulum. This second route may supplement this pathway. All membrane-localized enzymes are coloured dark green in the image. First, dihydroxyacetone phosphate (or glycerone phosphate) from glycolysis is used by the cytosolic enzyme glycerol-3-phosphate dehydrogenase [NAD(+)] to synthesize sn-glycerol 3-phosphate. Second, the mitochondrial outer membrane enzyme glycerol-3-phosphate acyltransferase esterifies an acyl-group to the sn-1 position of sn-glycerol 3-phosphate to form 1-acyl-sn-glycerol 3-phosphate (lysophosphatidic acid or LPA). Third, the enzyme 1-acyl-sn-glycerol-3-phosphate acyltransferase converts LPA into phosphatidic acid (PA or 1,2-diacyl-sn-glycerol 3-phosphate) by esterifying an acyl-group to the sn-2 position of the glycerol backbone. PA is then transferred to the inner mitochondrial membrane to continue cardiolipin synthesis. Fourth, magnesium-dependent phosphatidate cytidylyltransferase catalyzes the conversion of PA into CDP-diacylglycerol. Fifth, CDP-diacylglycerol--glycerol-3-phosphate 3-phosphatidyltransferase synthesizes phosphatidylglycerophosphate (PGP). Sixth, phosphatidylglycerophosphatase and protein-tyrosine phosphatase dephosphorylates PGP to form phosphatidylglycerol (PG). Last, cardiolipin synthase catalyzes the synthesis of cardiolipin by transferring a phosphatidyl group from a second CDP-diacylglycerol to PG. It requires a divalent metal cation cofactor.

## Reactions among these elements
1. Dihydroxyacetone phosphate + NADH => Glycerol 3-phosphate + NAD; enzyme: Glycerol-3-phosphate dehydrogenase [NAD(+)], cytoplasmic (Gpd1)
2. Isopentadecanoyl-CoA + Glycerol 3-phosphate => Coenzyme A + LysoPA(i-15:0/0:0); enzyme: Glycerol-3-phosphate acyltransferase

## Proteins
Glycerol-3-phosphate dehydrogenase [NAD(+)], cytoplasmic (Gpd1, P13707); Glycerol-3-phosphate dehydrogenase [NAD(+)], cytoplasmic (Gpd1, Q5DTS5); 1-Acyl-sn-glycerol-3-phosphate acyltransferase epsilon (Agpat5, Q9D1E8); 1-acyl-sn-glycerol-3-phosphate acyltransferase epsilon (Agpat5, Q8CGN6); Phosphatidate cytidylyltransferase 2 (Cds2, Q99L43); Phosphatidate cytidylyltransferase 2 (Cds2, Q6NSU1); CDP-diacylglycerol--glycerol-3-phosphate 3-phosphatidyltransferase, mitochondrial (Pgs1, Q8BHF7); CDP-diacylglycerol--glycerol-3-phosphate 3-phosphatidyltransferase, mitochondrial (Pgs1, Q8R4R7); Phosphatidylglycerophosphatase and protein-tyrosine phosphatase 1 (Ptpmt1, Q66GT5); Phosphatidylglycerophosphatase and protein-tyrosine phosphatase 1 (Ptpmt1, Q9D622); Glycerol-3-phosphate acyltransferase; Cardiolipin synthase

## Genes in the diagram
Gpam, Crls1

## Metabolites
Coenzyme A; Cytidine monophosphate; Cytidine triphosphate; Dihydroxyacetone phosphate; Glycerol 3-phosphate; Heptadecanoyl-CoA; Hydrogen Ion; Isopentadecanoyl-CoA; LysoPA(i-15:0/0:0); NAD; NADH; PG(16:0/16:0); Phosphate; Pyrophosphate; Water